A KEGG organism pathway
Organism: Thermotoga maritima Tma100 (Prokaryotes > Bacteria > Thermotogota > Thermotoga)
The steps and any description are KEGG's general ones. This genome's genes are matched to them by orthology.

[Genes]
- THMB_0275: 5-methyltetrahydrofolate--homocysteine methyltransferase [K00548; EC 2.1.1.13]
- glyA (THMB_0736): serine hydroxymethyltransferase [K00600; EC 2.1.2.1]
- THMB_1682: dihydrofolate reductase [K00287; EC 1.5.1.3]

[Compounds on the reference map, across all species]
S-Adenosyl-L-methionine; S-Adenosyl-L-homocysteine; L-Methionine; H+; Tetrahydrofolate; Choline; 5,10-Methylenetetrahydrofolate; L-Homocysteine; Phosphatidylcholine; dTMP; dUMP; Dihydrofolate; 5-Methyltetrahydrofolate; 5,10-Methenyltetrahydrofolate; Folate; Betaine; N,N-Dimethylglycine; Methotrexate; Acetylcholine; Folinic acid

The pathway described above: Folate transport and metabolism - Thermotoga maritima Tma100
KEGG pathway tmq04981
Class: Organismal Systems > Digestive system

[Related pathways]
- Pyrimidine metabolism; One carbon pool by folate
